One subsystem of KBase model GCF_000024545.1, a genome-scale metabolic model of Stackebrandtia nassauensis DSM 44728: 9 reactions and 7 genes.
The model file names no subsystems; reactions are grouped by the subsystem or pathway that their identifiers have in BiGG, VMH, KEGG or MetaCyc, so a group may be only a fragment of its pathway.

reaction | equation | compartment | EC | gene rule | PMID
rxn03012 | L-2-Amino-6-oxopimelate -> H2O + H+ + tetrahydrodipicolinate | cytosol | 3.5.99.- | - | -
Succinyl-CoA:2,3,4,5-tetrahydropyridine-2,6-dicarboxylate N-succinyltransferase | H2O + Succinyl-CoA + tetrahydrodipicolinate <-> CoA + N-Succinyl-L-2-amino-6-oxopimelate | cytosol | 2.3.1.117 | SNAS_RS27200 | -
N-Succinyl-L-2,6-diaminoheptanedioate:2-oxoglutarate amino-transferase | 2-Oxoglutarate + N-Succinyl-L-2,6-diaminopimelate <-> L-Glutamate + N-Succinyl-L-2-amino-6-oxopimelate | cytosol | 2.6.1.17 | SNAS_RS15110 | -
N-Succinyl-LL-2,6-diaminoheptanedioate amidohydrolase | H2O + N-Succinyl-L-2,6-diaminopimelate <-> Succinate + LL-2,6-Diaminopimelate | cytosol | 3.5.1.18 | SNAS_RS27195 | -
LL-2,6-Diaminoheptanedioate 2-epimerase | LL-2,6-Diaminopimelate <-> meso-2,6-Diaminopimelate | cytosol | 5.1.1.7 | SNAS_RS22575 | -
UDP-N-acetylmuramoyl-L-alanyl-D-glutamate:(L)-meso-2,6-diaminoheptanedioate gamma-ligase (ADP-forming) | ATP + meso-2,6-Diaminopimelate + UDP-N-acetylmuramoyl-L-alanyl-D-glutamate -> ADP + Phosphate + H+ + UDP-N-acetylmuramoyl-L-alanyl-D-gamma-glutamyl-meso-2-6-diaminopimelate | cytosol | 6.3.2.13 | SNAS_RS19805 | -
UDP-N-acetylmuramoyl-L-alanyl-D-glutamyl-meso-2,6-diaminoheptanedioate:D-alanyl-D-alanine ligase(ADP-forming) | ATP + Ala-Ala + UDP-N-acetylmuramoyl-L-alanyl-D-gamma-glutamyl-meso-2-6-diaminopimelate -> ADP + Phosphate + H+ + UDP-N-acetylmuramoyl-L-alanyl-D-glutamyl-6-carboxy-L-lysyl-D-alanyl- D-alanine | cytosol | 6.3.2.10, 6.3.2.15 | - | -
meso-2,6-diaminoheptanedioate carboxy-lyase (L-lysine-forming) | H+ + meso-2,6-Diaminopimelate -> CO2 + L-Lysine | cytosol | 4.1.1.20 | SNAS_RS27445 and SNAS_RS18415 | -
2,3,4,5-Tetrahydrodipicolinate:NADP+ oxidoreductase | NADPH + H+ + Dihydrodipicolinate -> NADP + tetrahydrodipicolinate | cytosol | 1.3.1.26 | - | -

Genes: SNAS_RS22575, SNAS_RS19805, SNAS_RS27445, SNAS_RS18415, SNAS_RS15110, SNAS_RS27200, SNAS_RS27195

Subsystem: Lysine biosynthesis